1912855.5 (emmamglass/ProbioticsAndWomensHealth): Glycolysis / Gluconeogenesis
Organism: Faecalimonas umbilicata
25 reactions and 33 genes.
The model file names no subsystems; reactions are grouped by the subsystem or pathway that their identifiers have in BiGG, VMH, KEGG or MetaCyc, so a group may be only a fragment of its pathway.
Gene identifiers with a prefix, such as sbu:SpiBuddy_2716, appear to be sequence matches in KEGG and can belong to other species.

1. ALCOHOL-DEHYDROG-RXN (rxn38034_c), EC 1.1.1.1, 1.1.1.71
   Ethanol + NAD <-> Acetaldehyde + NADH + H+  (cytosol)
   Genes: sbu:SpiBuddy_2716 or bfr:BF1290 or csci:HDCHBGLK_00499

2. Aldehyde Dehydrogenase, Putative (Aldh) (rxn31362_c), EC 1.2.1.3, 1.2.1.5
   H2O + NAD + Acetaldehyde <-> NADH + Acetate + 2 H+  (cytosol)
   Genes: cct:CC1_34210 or ddh:Desde_0807

3. Enzyme N6-(Dihydrolipoyl)Lysine:Nad+ Oxidoreductase; Dihydrolipoyl Dehydrogenase (rxn31329_c), EC 1.8.1.4
   Dihydrolipoamide-E + NAD <-> Enzyme N6-(lipoyl)lysine + NADH + H+  (cytosol)
   Genes: csci:HDCHBGLK_02184

4. Phosphoglucomutase (rxn33867_c), EC 5.4.2.2, 5.4.2.5
   Glucose-1-phosphate <-> D-glucose-6-phosphate  (cytosol)
   Genes: salx:SALLE_v1c03860 or csci:HDCHBGLK_01294

5. Glucose-6-Phosphate Isomerase (rxn34220_c), EC 5.1.3.15, 5.3.1.9
   D-glucose-6-phosphate <-> beta-D-Glucose 6-phosphate  (cytosol)
   Genes: rgn:RGna_11075

6. Glucokinase (rxn33404_c), EC 2.7.1.1, 2.7.1.2
   ATP + beta-D-Glucose <-> beta-D-Glucose 6-phosphate + ADP + H+  (cytosol)
   Genes: phs:C2L64_03465 or rgn:RGna_05755 or sui:SSUJS14_0202 or bpro:PMF13cell1_04845 or bce:BC0441 or myl:C3E77_01360 or pbh:AAW51_3022

7. Glucose-6-Phosphate Isomerase (rxn33486_c), EC 5.3.1.9
   beta-D-Glucose 6-phosphate <-> D-fructose-6-phosphate  (cytosol)
   Genes: rgn:RGna_11075

8. ATP:oxaloacetate carboxy-lyase (transphosphorylating) (rxn35519_c), EC 4.1.1.49
   Oxaloacetate + ATP <-> ADP + CO2 + Phosphoenolpyruvate  (cytosol)
   Genes: bpro:PMF13cell1_03626

9. ATP:pyruvate 2-O-phosphotransferase (rxn35242_c), EC 2.7.1.40
   ADP + Phosphoenolpyruvate + H+ <-> ATP + Pyruvate  (cytosol)
   Genes: csci:HDCHBGLK_02898

10. pyruvate synthase (rxn35453_c), EC 1.2.7.-, 1.2.7.1
   CoA + Pyruvate + 2 Oxidizedferredoxin <-> CO2 + Acetyl-CoA + H+ + 2 Reducedferredoxin  (cytosol)
   Genes: bhan:CGC63_11480

11. 14-3-2-protein (rxn37953_c), EC 4.2.1.11
   2-Phospho-D-glycerate <-> H2O + Phosphoenolpyruvate  (cytosol)
   Genes: csci:HDCHBGLK_02163

12. Protein-N(pai)-phosphohistidine:sugar N(pai)-phosphotransferase (rxn06678_c), EC 2.7.1.69
   Salicin + Protein N-pros-phosphohistidine <-> Salicin-6P + Protein histidine  (cytosol)
   Genes: phx:KGNDJEFE_00644

13. Protein-N(pai)-phosphohistidine:sugar N(pai)-phosphotransferase (rxn15363_c), EC 2.7.1.69
   Protein N-pros-phosphohistidine + ALPHA-D-GLUCOSE <-> Protein histidine + 6-O-phosphonato-alpha-D-glucopyranose  (cytosol)
   Genes: phx:KGNDJEFE_00644

14. Protein-N(pai)-phosphohistidine:sugar N(pai)-phosphotransferase (rxn06860_c), EC 2.7.1.69
   Ursin + Protein N-pros-phosphohistidine <-> Arbutin-6P + Protein histidine  (cytosol)
   Genes: phx:KGNDJEFE_00644

15. ATP:alpha-D-glucose 6-phosphotransferase (rxn38359_c), EC 2.7.1.1, 2.7.1.2
   ATP + ALPHA-D-GLUCOSE <-> 6-O-phosphonato-alpha-D-glucopyranose + ADP + H+  (cytosol)
   Genes: phs:C2L64_03465 or rgn:RGna_05755 or sui:SSUJS14_0202 or bpro:PMF13cell1_04845 or bce:BC0441 or myl:C3E77_01360 or pbh:AAW51_3022

16. RXN-6182 (rxn38399_c), EC 5.3.1.9
   6-O-phosphonato-alpha-D-glucopyranose <-> 6-O-phosphonato-beta-D-fructofuranose  (cytosol)
   Genes: rgn:RGna_11075

17. D-fructose 1,6-diphosphatase (rxn30665_c), EC 3.1.3.11
   H2O + 1,6-di-O-phosphonato-beta-D-fructofuranose <-> Phosphate + 6-O-phosphonato-beta-D-fructofuranose  (cytosol)
   Genes: bpro:PMF13cell1_03388

18. 6-phosphofructokinase (rxn38004_c), EC 2.7.1.11
   ATP + 6-O-phosphonato-beta-D-fructofuranose <-> ADP + H+ + 1,6-di-O-phosphonato-beta-D-fructofuranose  (cytosol)
   Genes: csci:HDCHBGLK_00366 or rgn:RGna_13130 or csci:HDCHBGLK_01449 or rto:RTO_02210

19. 1,6-Diphosphofructose aldolase (rxn38097_c), EC 4.1.2.13
   1,6-di-O-phosphonato-beta-D-fructofuranose <-> Glycerone-phosphate + Glyceraldehyde3-phosphate  (cytosol)
   Genes: rgn:RGna_08710

20. Triosephosphate Isomerase (rxn33035_c), EC 5.3.1.1
   Glyceraldehyde3-phosphate <-> Glycerone-phosphate  (cytosol)
   Genes: cbol:CGC65_10415

21. 3-phosphoglyceraldehyde dehydrogenase (rxn38113_c), EC 1.2.1.12, 1.2.1.59
   NAD + Phosphate + Glyceraldehyde3-phosphate <-> NADH + H+ + 1,3-Bisphospho-D-glycerate  (cytosol)
   Genes: csci:HDCHBGLK_03161

22. 3-PGK (rxn38257_c), EC 2.7.2.3
   3-Phosphoglycerate + ATP <-> 1,3-Bisphospho-D-glycerate + ADP  (cytosol)
   Genes: csci:HDCHBGLK_03160

23. Aldose 1-epimerase (rxn34185_c), EC 5.1.3.3
   D-Glucose <-> beta-D-Glucose  (cytosol)
   Genes: csci:HDCHBGLK_03553

24. Alpha-D-Glucose-1-Phosphate Phosphohydrolase (rxn15095_c), EC 3.1.3.10
   H2O + Glucose-1-phosphate -> Phosphate + ALPHA-D-GLUCOSE  (cytosol)
   Genes: csq:CSCA_5298

25. 2-Phospho-D-glycerate 2,3-phosphomutase (rxn35234_c), EC 5.4.2.1, 5.4.2.11, 5.4.2.12
   3-Phosphoglycerate <-> 2-Phospho-D-glycerate  (cytosol)
   Genes: rgn:RGna_04695